A KEGG organism pathway
Organism: Mannheimia haemolytica D171 (Prokaryotes > Bacteria > other Gammaproteobacteria > Mannheimia)
Projected from a reference pathway through KEGG orthologs, so not all of it need apply to this organism.

## Reaction sequence 1
(1) L-Glutamate => L-Glutamyl 5-phosphate. ATP + L-Glutamate <=> ADP + L-Glutamyl 5-phosphate (R00239, EC 2.7.2.11). Catalysed by glutamate 5-kinase: J450_11520.
(2) L-Glutamyl 5-phosphate => L-Glutamate 5-semialdehyde. L-Glutamate 5-semialdehyde + Orthophosphate + NADP+ <=> L-Glutamyl 5-phosphate + NADPH + H+ (R03313, EC 1.2.1.41). Catalysed by glutamate-5-semialdehyde dehydrogenase: J450_05025.
(3) L-Glutamate 5-semialdehyde <=> (S)-1-Pyrroline-5-carboxylate. L-Glutamate 5-semialdehyde <=> (S)-1-Pyrroline-5-carboxylate + H2O (R03314). Non-enzymatic.
(4) (S)-1-Pyrroline-5-carboxylate <=> L-Proline. L-Proline + NADP+ <=> (S)-1-Pyrroline-5-carboxylate + NADPH + H+ (R01251, EC 1.5.1.2). Catalysed by pyrroline-5-carboxylate reductase: J450_04685.

## Reaction sequence 2
(1) L-Proline => (S)-1-Pyrroline-5-carboxylate. L-Proline + Quinone <=> (S)-1-Pyrroline-5-carboxylate + Hydroquinone (R01253, EC 1.5.5.2). Catalysed by RHH-type transcriptional regulator, proline utilization regulon repressor / proline dehydrogenase / delta 1-pyrroline-5-carboxylate dehydrogenase: putA (J450_07420).
(2) (S)-1-Pyrroline-5-carboxylate <=> L-Glutamate 5-semialdehyde. L-Glutamate 5-semialdehyde <=> (S)-1-Pyrroline-5-carboxylate + H2O (R03314). Non-enzymatic.
(3) L-Glutamate 5-semialdehyde => L-Glutamate. L-Glutamate 5-semialdehyde + NADP+ + H2O <=> L-Glutamate + NADPH + H+ (R13148, EC 1.2.1.88). Catalysed by RHH-type transcriptional regulator, proline utilization regulon repressor / proline dehydrogenase / delta 1-pyrroline-5-carboxylate dehydrogenase: putA.

## Reaction sequence 3
(1) L-Ornithine <=> L-Glutamate 5-semialdehyde. L-Ornithine + 2-Oxoglutarate <=> L-Glutamate 5-semialdehyde + L-Glutamate (R00667, EC 2.6.1.13). Catalysed by ornithine--oxo-acid transaminase: rocD (J450_07430).
(2) L-Glutamate 5-semialdehyde <=> (S)-1-Pyrroline-5-carboxylate. L-Glutamate 5-semialdehyde <=> (S)-1-Pyrroline-5-carboxylate + H2O (R03314). Non-enzymatic.
(3) (S)-1-Pyrroline-5-carboxylate <=> L-Proline. L-Proline + NAD+ <=> (S)-1-Pyrroline-5-carboxylate + NADH + H+ (R01248, EC 1.5.1.2). Catalysed by pyrroline-5-carboxylate reductase: J450_04685. Alternatively: Reaction R01251 (J450_04685), as in step 4 of reaction sequence 1.
(4) L-Proline => (S)-1-Pyrroline-5-carboxylate. Reaction R01253 (putA), as in step 1 of reaction sequence 2.

## Further reactions
* L-Glutamate 5-semialdehyde => L-Glutamate. L-Glutamate 5-semialdehyde + NAD+ + H2O <=> L-Glutamate + NADH + H+ (R00245, EC 1.2.1.88). Catalysed by RHH-type transcriptional regulator, proline utilization regulon repressor / proline dehydrogenase / delta 1-pyrroline-5-carboxylate dehydrogenase: putA.
* (S)-1-Pyrroline-5-carboxylate => L-Glutamate. (S)-1-Pyrroline-5-carboxylate + NAD+ + 2 H2O <=> L-Glutamate + NADH + H+ (R00707, EC 1.2.1.88). Catalysed by RHH-type transcriptional regulator, proline utilization regulon repressor / proline dehydrogenase / delta 1-pyrroline-5-carboxylate dehydrogenase: putA.
* L-1-Pyrroline-3-hydroxy-5-carboxylate => Hydroxyproline. Hydroxyproline + NAD+ <=> L-1-Pyrroline-3-hydroxy-5-carboxylate + NADH + H+ (R03291, EC 1.5.1.2). Catalysed by pyrroline-5-carboxylate reductase: J450_04685.
* L-1-Pyrroline-3-hydroxy-5-carboxylate => Hydroxyproline. Hydroxyproline + NADP+ <=> L-1-Pyrroline-3-hydroxy-5-carboxylate + NADPH + H+ (R03293, EC 1.5.1.2). Catalysed by pyrroline-5-carboxylate reductase: J450_04685.
* L-4-Hydroxyglutamate semialdehyde => L-erythro-4-Hydroxyglutamate. L-erythro-4-Hydroxyglutamate + NADH + H+ <=> L-4-Hydroxyglutamate semialdehyde + NAD+ + H2O (R05051, EC 1.2.1.88). Catalysed by RHH-type transcriptional regulator, proline utilization regulon repressor / proline dehydrogenase / delta 1-pyrroline-5-carboxylate dehydrogenase: putA.
* L-erythro-4-Hydroxyglutamate => (4R)-4-Hydroxy-2-oxoglutarate. L-erythro-4-Hydroxyglutamate + 2-Oxoglutarate <=> (4R)-4-Hydroxy-2-oxoglutarate + L-Glutamate (R05052, EC 2.6.1.1). Catalysed by aspartate aminotransferase: J450_00940.
* L-1-Pyrroline-3-hydroxy-5-carboxylate => L-erythro-4-Hydroxyglutamate. L-1-Pyrroline-3-hydroxy-5-carboxylate + NAD+ + 2 H2O <=> L-erythro-4-Hydroxyglutamate + NADH + H+ (R04444, EC 1.2.1.88). Catalysed by RHH-type transcriptional regulator, proline utilization regulon repressor / proline dehydrogenase / delta 1-pyrroline-5-carboxylate dehydrogenase: putA.
* L-1-Pyrroline-3-hydroxy-5-carboxylate => L-erythro-4-Hydroxyglutamate. L-1-Pyrroline-3-hydroxy-5-carboxylate + NADP+ + 2 H2O <=> L-erythro-4-Hydroxyglutamate + NADPH + H+ (R04445, EC 1.2.1.88). Catalysed by RHH-type transcriptional regulator, proline utilization regulon repressor / proline dehydrogenase / delta 1-pyrroline-5-carboxylate dehydrogenase: putA.

The pathway described above: Arginine and proline metabolism - Mannheimia haemolytica D171
KEGG pathway mham00330
Class: Metabolism > Amino acid metabolism

## Modules complete in this genome
* Proline biosynthesis, glutamate => proline (M00015)
* Proline degradation, proline => glutamate (M00970)
